One subsystem of Prokaryote_Universal (emmamglass/reconstructor), a genome-scale metabolic model of an organism or community that the file does not name: 6 reactions.
The model file names no subsystems; reactions are grouped by the subsystem or pathway that their identifiers have in BiGG, VMH, KEGG or MetaCyc, so a group may be only a fragment of its pathway.

- H2O + 3-oxotetradecanoyl-acp <-> H+ + ACP + 3-oxo-myristate in the cytosol. rxn43089_c, no gene assigned.
- H2O + 3-oxododecanoyl-acp <-> H+ + 3-Oxododecanoate + ACP in the cytosol. rxn45372_c, no gene assigned.
- H+ + 3-Oxododecanoate -> CO2 + 2-Undecanone in the cytosol. 3-Oxododecanoate carboxy-lyase (EC 4.1.1.56), no gene assigned.
- H2O + 3-oxohexadecanoyl-acp <-> H+ + ACP + 3-keto palmitic acid in the cytosol. 3-oxo-hexadecanoyl-ACP hydrolase, no gene assigned.
- H+ + 3-keto palmitic acid -> CO2 + 2-pentadecanone in the cytosol. rxn41223_c (EC 4.1.1.56), no gene assigned.
- H+ + 3-oxo-myristate -> CO2 + 2-tridecanone in the cytosol. RXN-11669 (EC 4.1.1.-), no gene assigned.

Subsystem: 2-methylketone biosynthesis